One subsystem of mutant_purE (IdunBurgos/SteadierCom-Case-Studies), a genome-scale metabolic model of an organism or community that the file does not name: 138 reactions and 58 genes.
The model file names no subsystems; reactions are grouped by the subsystem or pathway that their identifiers have in BiGG, VMH, KEGG or MetaCyc, so a group may be only a fragment of its pathway.

reaction | equation | compartment | EC | gene rule | PMID
Phosphoglucosamine mutase | D-Glucosamine 1-phosphate <-> D-Glucosamine 6-phosphate | cytosol | 5.4.2.10 | glmM | -
Glutamate racemase | D-Glutamate <-> L-Glutamate | cytosol | 5.1.1.3 | murI | -
DTDP-4-amino-4,6-dideoxy-D-glucose transaminase | DTDP-4-dehydro-6-deoxy-D-glucose + L-Glutamate -> 2-Oxoglutarate + DTDP-4-amino-4,6-dideoxy-D-galactose | cytosol | 2.6.1.59 | wecE | -
DTDP-4-amino-4,6-dideoxy-D-glucose acetyltransferase | Acetyl-CoA + DTDP-4-amino-4,6-dideoxy-D-galactose -> CoA + DTDP-4-acetamido-4,6-dideoxy-D-galactose + H+ | cytosol | 2.3.1.210 | wecD | -
DTDP-N-4-acetamido-4,6-dideoxy-D-galactose transferase | DTDP-4-acetamido-4,6-dideoxy-D-galactose + Undecaprenyl-diphospho-N-acetylglucosamine-N-acetylmannosaminuronate -> DTDP + H+ + Undecaprenyl-diphospho N-acetylglucosamine-N-acetylmannosaminuronate-N-acetamido-4,6-dideoxy-D-galactose | cytosol | 2.4.1.325 | wecF | -
Glucose-1-phosphate thymidylyltransferase | DTTP + D-Glucose 1-phosphate + H+ -> DTDPglucose + Diphosphate | cytosol | 2.7.7.24 | rfbA or rffH | -
DTDPglucose 4,6-dehydratase | DTDPglucose -> DTDP-4-dehydro-6-deoxy-D-glucose + H2O | cytosol | 4.2.1.46 | rffG or rfbB | -
DTDP-4-dehydrorhamnose 3,5-epimerase | DTDP-4-dehydro-6-deoxy-D-glucose -> DTDP-4-dehydro-6-deoxy-L-mannose | cytosol | 5.1.3.13 | rfbC | -
DTDP-4-dehydrorhamnose reductase | DTDP-4-dehydro-6-deoxy-L-mannose + H+ + NADPH -> DTDP-L-rhamnose + NADP+ | cytosol | 1.1.1.133 | rfbD | -
UDPgalactopyranose mutase | UDPgalactose -> UDP-D-galacto-1,4-furanose | cytosol | 5.4.99.9 | glf | -
UTP-glucose-1-phosphate uridylyltransferase (irreversible) | D-Glucose 1-phosphate + H+ + UTP -> Diphosphate + UDPglucose | cytosol | 2.7.7.9, 2.7.7.64 | galU | -
UDPglucose 6-dehydrogenase | H2O + 2 NAD+ + UDPglucose -> 3 H+ + 2 NADH + UDP-D-glucuronate | cytosol | 1.1.1.22 | ugd | -
Undecaprenyl-phosphate glucose phosphotransferase | Undecaprenyl phosphate + UDPglucose <-> Undecaprenol-diphosphate-glucose + UMP | cytosol | - | wcaJ | -
Glucosamine-1-phosphate N-acetyltransferase | Acetyl-CoA + D-Glucosamine 1-phosphate -> N-Acetyl-D-glucosamine 1-phosphate + CoA + H+ | cytosol | 2.3.1.4, 2.3.1.157 | glmU | -
UDP-N-acetylglucosamine diphosphorylase | N-Acetyl-D-glucosamine 1-phosphate + H+ + UTP -> Diphosphate + UDP-N-acetyl-D-glucosamine | cytosol | 2.7.7.23 | glmU | -
UDP-N-acetylglucosamine 1-carboxyvinyltransferase | Phosphoenolpyruvate + UDP-N-acetyl-D-glucosamine -> Phosphate + UDP-N-acetyl-3-O-(1-carboxyvinyl)-D-glucosamine | cytosol | 2.5.1.7 | murA | -
UDP-N-acetylenolpyruvoylglucosamine reductase | H+ + NADPH + UDP-N-acetyl-3-O-(1-carboxyvinyl)-D-glucosamine -> NADP+ + UDP-N-acetylmuramate | cytosol | 1.3.1.98 | murB | -
UDP-N-acetylmuramoyl-L-alanine synthetase | L-Alanine + ATP + UDP-N-acetylmuramate -> ADP + H+ + Phosphate + UDP-N-acetylmuramoyl-L-alanine | cytosol | 6.3.2.8 | murC | -
UDP-N-acetylmuramoyl-L-alanyl-D-glutamate synthetase | ATP + D-Glutamate + UDP-N-acetylmuramoyl-L-alanine -> ADP + H+ + Phosphate + UDP-N-acetylmuramoyl-L-alanyl-D-glutamate | cytosol | 6.3.2.9 | murD | -
UDP-N-acetylmuramoyl-L-alanyl-D-glutamyl-meso-2,6-diaminopimelate synthetase | Meso-2,6-Diaminoheptanedioate + ATP + UDP-N-acetylmuramoyl-L-alanyl-D-glutamate -> ADP + H+ + Phosphate + UDP-N-acetylmuramoyl-L-alanyl-D-gamma-glutamyl-meso-2,6-diaminopimelate | cytosol | 6.3.2.13 | murE | -
UDP-N-acetylmuramoyl-L-alanyl-D-glutamyl-meso-2,6-diaminopimeloyl-D-alanyl-D-alanine synthetase | D-Alanyl-D-alanine + ATP + UDP-N-acetylmuramoyl-L-alanyl-D-gamma-glutamyl-meso-2,6-diaminopimelate -> ADP + H+ + Phosphate + UDP-N-acetylmuramoyl-L-alanyl-D-glutamyl-meso-2,6-diaminopimeloyl-D-alanyl-D-alanine | cytosol | 6.3.2.10 | murF | -
Phospho-N-acetylmuramoyl-pentapeptide-transferase (meso-2,6-diaminopimelate) | Undecaprenyl phosphate + UDP-N-acetylmuramoyl-L-alanyl-D-glutamyl-meso-2,6-diaminopimeloyl-D-alanyl-D-alanine -> Undecaprenyl-diphospho-N-acetylmuramoyl-L-alanyl-D-glutamyl-meso-2,6-diaminopimeloyl-D-alanyl-D-alanine + UMP | cytosol | 2.7.8.13 | mraY | -
UDP-N-acetylglucosamine-N-acetylmuramyl-(pentapeptide)pyrophosphoryl-undecaprenol N-acetylglucosamine transferase | UDP-N-acetyl-D-glucosamine + Undecaprenyl-diphospho-N-acetylmuramoyl-L-alanyl-D-glutamyl-meso-2,6-diaminopimeloyl-D-alanyl-D-alanine -> H+ + Undecaprenyl-diphospho-N-acetylmuramoyl-(N-acetylglucosamine)-L-ala-D-glu-meso-2,6-diaminopimeloyl-D-ala-D-ala + UDP | cytosol | 2.4.1.227 | murG | -
UDP-N-acetylglucosamine 2-epimerase | UDP-N-acetyl-D-glucosamine <-> UDP-N-acetyl-D-mannosamine | cytosol | 5.1.3.14 | wecB | -
UDP-N-acetyl-D-mannosamine oxidoreductase | H2O + 2 NAD+ + UDP-N-acetyl-D-mannosamine -> 3 H+ + 2 NADH + UDP-N-acetyl-D-mannosaminouronate | cytosol | 1.1.1.336 | wecC | -
UDP-N-acetyl-D-mannosaminuronic acid transferase | UDP-N-acetyl-D-mannosaminouronate + Undecaprenyl diphospho N-acetyl-glucosamine -> H+ + UDP + Undecaprenyl-diphospho-N-acetylglucosamine-N-acetylmannosaminuronate | cytosol | 2.4.1.180 | wecG | -
UDP-N-acetylglucosamine:undecaprenylphosphate N-acetylglucosamine -1-phosphate transferase | UDP-N-acetyl-D-glucosamine + Undecaprenyl phosphate -> UMP + Undecaprenyl diphospho N-acetyl-glucosamine | cytosol | - | wecA | -
Poly-?-1,6-N-acetyl-D-glucosamine synthase | Poly-?-1,6-N-acetyl-D-glucosamine + UDP <-> UDP-N-acetyl-D-glucosamine | cytosol | - | pgaD and pgaC | -
Glutamine-fructose-6-phosphate transaminase | D-Fructose 6-phosphate + L-Glutamine -> D-Glucosamine 6-phosphate + L-Glutamate | cytosol | 2.6.1.16 | glmS | -
Ethanolamine ammonia-lyase | Ethanolamine -> Acetaldehyde + Ammonium | cytosol | 4.3.1.7 | eutB and eutC | -
Myo-inositol 1-phosphatase | H2O + 1D-myo-Inositol 1-phosphate -> Myo-Inositol + Phosphate | cytosol | 3.1.3.25 | suhB | -
Fatty-acid-CoA ligase (hexadecanoate transport via vectoral Co-A coupling) | ATP [cytosol] + CoA [cytosol] + H+ [periplasm] + Hexadecanoate (n-C16:0) [periplasm] -> AMP [cytosol] + H+ [cytosol] + Palmitoyl-CoA (n-C16:0CoA) [cytosol] + Diphosphate [cytosol] | several | - | fadK or fadD | -
Fatty-acid-CoA thioesterase (hexadecanoate) | H2O + Palmitoyl-CoA (n-C16:0CoA) -> CoA + H+ + Hexadecanoate (n-C16:0) | cytosol | 3.1.2.22, 3.1.2.2 | tesB | -
Acyl-[acyl-carrier-protein] synthetase  (n-C16:0) | Acyl carrier protein + ATP + Hexadecanoate (n-C16:0) -> AMP + Palmitoyl-ACP (n-C16:0ACP) + Diphosphate | cytosol | 6.2.1.20 | acpP and aas | -
3-oxoacyl-[acyl-carrier-protein] synthase (n-C18:0) | H+ + Malonyl-[acyl-carrier protein] + Palmitoyl-ACP (n-C16:0ACP) -> 3-Oxooctadecanoyl-[acyl-carrier protein] + Acyl carrier protein + CO2 | cytosol | 2.3.1.41 | fabF or fabB | -
3-oxoacyl-[acyl-carrier-protein] reductase (n-C18:0) | 3-Oxooctadecanoyl-[acyl-carrier protein] + H+ + NADPH <-> (R)-3-Hydroxyoctadecanoyl-[acyl-carrier protein] + NADP+ | cytosol | 1.1.1.100 | fabG | -
3-hydroxyacyl-[acyl-carrier-protein] dehydratase (n-C18:0) | (R)-3-Hydroxyoctadecanoyl-[acyl-carrier protein] -> H2O + Trans-octadec-2-enoyl-[acyl-carrier protein] | cytosol | 4.2.1.61, 4.2.1.-, 2.3.1.- | fabA or fabZ | -
Enoyl-[acyl-carrier-protein] reductase (NADH) (n-C18:0) | H+ + NADH + Trans-octadec-2-enoyl-[acyl-carrier protein] -> NAD+ + Octadecanoyl-ACP (n-C18:0ACP) | cytosol | 1.3.1.9 | fabI | -
Enoyl-[acyl-carrier-protein] reductase (NADPH) (n-C18:0) | H+ + NADPH + Trans-octadec-2-enoyl-[acyl-carrier protein] -> NADP+ + Octadecanoyl-ACP (n-C18:0ACP) | cytosol | 1.3.1.10 | fabI | -
Acyl-[acyl-carrier-protein] synthetase (n-C14:0) | Acyl carrier protein + ATP + Tetradecanoate (n-C14:0) -> AMP + Myristoyl-ACP (n-C14:0ACP) + Diphosphate | cytosol | 6.2.1.20 | acpP and aas | -
3-oxoacyl-[acyl-carrier-protein] synthase (n-C16:0) | H+ + Malonyl-[acyl-carrier protein] + Myristoyl-ACP (n-C14:0ACP) -> 3-Oxohexadecanoyl-[acyl-carrier protein] + Acyl carrier protein + CO2 | cytosol | 2.3.1.86 | fabB or fabF | -
3-oxoacyl-[acyl-carrier-protein] reductase (n-C16:0) | 3-Oxohexadecanoyl-[acyl-carrier protein] + H+ + NADPH <-> R-3-hydroxypalmitoyl-[acyl-carrier protein] + NADP+ | cytosol | 2.3.1.86, 2.3.1.-, 2.3.1.85, 1.1.1.100 | fabG | -
3-hydroxyacyl-[acyl-carrier-protein] dehydratase (n-C16:0) | R-3-hydroxypalmitoyl-[acyl-carrier protein] -> H2O + Trans-Hexadec-2-enoyl-[acyl-carrier protein] | cytosol | 2.3.1.85, 2.3.1.86, 4.2.1.61, 4.2.1.59, 2.3.1.- | fabA or fabZ | -
Enoyl-[acyl-carrier-protein] reductase (NADPH) (n-C16:0) | H+ + NADPH + Trans-Hexadec-2-enoyl-[acyl-carrier protein] -> NADP+ + Palmitoyl-ACP (n-C16:0ACP) | cytosol | 1.3.1.10 | fabI | -
Fatty-acyl-ACP hydrolase | H2O + Palmitoyl-ACP (n-C16:0ACP) -> Acyl carrier protein + H+ + Hexadecanoate (n-C16:0) | cytosol | 3.1.2.14 | acpH | -
Acyl-[acyl-carrier-protein] synthetase  (n-C14:1) | Acyl carrier protein + ATP + Tetradecenoate (n-C14:1) -> AMP + Diphosphate + Cis-tetradec-7-enoyl-[acyl-carrier protein] (n-C14:1) | cytosol | 6.2.1.20 | acpP and aas | -
3-oxoacyl-[acyl-carrier-protein] synthase (n-C16:1) | H+ + Malonyl-[acyl-carrier protein] + Cis-tetradec-7-enoyl-[acyl-carrier protein] (n-C14:1) -> 3-oxo-cis-palm-9-eoyl-[acyl-carrier protein] + Acyl carrier protein + CO2 | cytosol | 2.3.1.41 | fabB | -
3-oxoacyl-[acyl-carrier-protein] reductase (n-C16:1) | 3-oxo-cis-palm-9-eoyl-[acyl-carrier protein] + H+ + NADPH -> (R)-3-hydroxy-cis-palm-9-eoyl-[acyl-carrier protein] + NADP+ | cytosol | 1.1.1.100 | fabG | -
3-hydroxyacyl-[acyl-carrier-protein] dehydratase (n-C16:1) | (R)-3-hydroxy-cis-palm-9-eoyl-[acyl-carrier protein] -> H2O + Trans-3-cis-9-palmitoleoyl-[acyl-carrier protein] | cytosol | 4.2.1.61 | fabA or fabZ | -
Enoyl-[acyl-carrier-protein] reductase (NADH) (n-C16:1) | H+ + NADH + Trans-3-cis-9-palmitoleoyl-[acyl-carrier protein] -> Cis-hexadec-9-enoyl-[acyl-carrier protein] (n-C16:1) + NAD+ | cytosol | 1.3.1.9 | fabI | -
3-oxoacyl-[acyl-carrier-protein] synthase (n-C18:1) | H+ + Cis-hexadec-9-enoyl-[acyl-carrier protein] (n-C16:1) + Malonyl-[acyl-carrier protein] -> 3-oxo-cis-vacc-11-enoyl-[acyl-carrier protein] + Acyl carrier protein + CO2 | cytosol | 2.3.1.179 | fabF | -
3-oxoacyl-[acyl-carrier-protein] reductase (n-C18:1) | 3-oxo-cis-vacc-11-enoyl-[acyl-carrier protein] + H+ + NADPH -> (R)-3-hydroxy-cis-vacc-11-enoyl-[acyl-carrier protein] + NADP+ | cytosol | 1.1.1.100 | fabG | -
3-hydroxyacyl-[acyl-carrier-protein] dehydratase (n-C18:1) | (R)-3-hydroxy-cis-vacc-11-enoyl-[acyl-carrier protein] -> H2O + Trans-3-cis-11-vacceoyl-[acyl-carrier protein] | cytosol | 4.2.1.61 | fabA or fabZ | -
Enoyl-[acyl-carrier-protein] reductase (NADH) (n-C18:1) | H+ + NADH + Trans-3-cis-11-vacceoyl-[acyl-carrier protein] -> NAD+ + Cis-octadec-11-enoyl-[acyl-carrier protein] (n-C18:1) | cytosol | 1.3.1.9 | fabI | -
Enoyl-[acyl-carrier-protein] reductase (NADPH) (n-C18:1) | H+ + NADPH + Trans-3-cis-11-vacceoyl-[acyl-carrier protein] -> NADP+ + Cis-octadec-11-enoyl-[acyl-carrier protein] (n-C18:1) | cytosol | 1.3.1.10 | fabI | -
Acyl-[acyl-carrier-protein] synthetase  (n-C16:1) | Acyl carrier protein + ATP + Hexadecenoate (n-C16:1) -> AMP + Cis-hexadec-9-enoyl-[acyl-carrier protein] (n-C16:1) + Diphosphate | cytosol | - | aas and acpP | -
Fatty-acyl-ACP hydrolase | H2O + Cis-hexadec-9-enoyl-[acyl-carrier protein] (n-C16:1) -> Acyl carrier protein + H+ + Hexadecenoate (n-C16:1) | cytosol | 3.1.2.14 | acpH | -
Acyl-[acyl-carrier-protein] synthetase  (n-C18:1) | Acyl carrier protein + ATP + Octadecenoate (n-C18:1) -> AMP + Cis-octadec-11-enoyl-[acyl-carrier protein] (n-C18:1) + Diphosphate | cytosol | - | acpP and aas | -
Acyl-[acyl-carrier-protein] synthetase  (n-C10:0) | Acyl carrier protein + ATP + Decanoate (n-C10:0) -> AMP + Decanoyl-ACP (n-C10:0ACP) + Diphosphate | cytosol | 6.2.1.20 | acpP and aas | -
3-oxoacyl-[acyl-carrier-protein] synthase (n-C12:0) | Decanoyl-ACP (n-C10:0ACP) + H+ + Malonyl-[acyl-carrier protein] -> 3-Oxododecanoyl-[acyl-carrier protein] + Acyl carrier protein + CO2 | cytosol | 2.3.1.86 | fabF or fabB | -
3-oxoacyl-[acyl-carrier-protein] reductase (n-C12:0) | 3-Oxododecanoyl-[acyl-carrier protein] + H+ + NADPH <-> (R)-3-Hydroxydodecanoyl-[acyl-carrier protein] + NADP+ | cytosol | 2.3.1.86, 2.3.1.-, 2.3.1.85, 1.1.1.100 | fabG | -
3-hydroxyacyl-[acyl-carrier-protein] dehydratase (n-C12:0) | (R)-3-Hydroxydodecanoyl-[acyl-carrier protein] -> H2O + Trans-Dodec-2-enoyl-[acyl-carrier protein] | cytosol | 2.3.1.85, 4.2.1.58, 4.2.1.60, 2.3.1.86, 4.2.1.61, 4.2.1.59, 2.3.1.- | fabZ or fabA | -
Enoyl-[acyl-carrier-protein] reductase (NADPH) (n-C12:0) | H+ + NADPH + Trans-Dodec-2-enoyl-[acyl-carrier protein] -> Dodecanoyl-ACP (n-C12:0ACP) + NADP+ | cytosol | 2.3.1.86 | fabI | -
3-oxoacyl-[acyl-carrier-protein] synthase (n-C14:0) | Dodecanoyl-ACP (n-C12:0ACP) + H+ + Malonyl-[acyl-carrier protein] -> 3-Oxotetradecanoyl-[acyl-carrier protein] + Acyl carrier protein + CO2 | cytosol | 2.3.1.86 | fabB or fabF | -
3-oxoacyl-[acyl-carrier-protein] reductase (n-C14:0) | 3-Oxotetradecanoyl-[acyl-carrier protein] + H+ + NADPH <-> (R)-3-Hydroxytetradecanoyl-[acyl-carrier protein] + NADP+ | cytosol | 2.3.1.86, 2.3.1.-, 2.3.1.85, 1.1.1.100 | fabG | -
3-hydroxyacyl-[acyl-carrier-protein] dehydratase (n-C14:0) | (R)-3-Hydroxytetradecanoyl-[acyl-carrier protein] -> H2O + Trans-Tetradec-2-enoyl-[acyl-carrier protein] | cytosol | 2.3.1.85, 2.3.1.86, 4.2.1.61, 4.2.1.59, 2.3.1.- | fabA or fabZ | -
Enoyl-[acyl-carrier-protein] reductase (NADH) (n-C14:0) | H+ + NADH + Trans-Tetradec-2-enoyl-[acyl-carrier protein] -> Myristoyl-ACP (n-C14:0ACP) + NAD+ | cytosol | 2.3.1.- | fabI | -
Fatty-acyl-ACP hydrolase | H2O + Myristoyl-ACP (n-C14:0ACP) -> Acyl carrier protein + H+ + Tetradecanoate (n-C14:0) | cytosol | 3.1.2.14 | acpH | -
Acyl-[acyl-carrier-protein] synthetase  (n-C8:0) | Acyl carrier protein + ATP + Octanoate (n-C8:0) -> AMP + Octanoyl-ACP (n-C8:0ACP) + Diphosphate | cytosol | 6.2.1. | acpP and aas | -
3-oxoacyl-[acyl-carrier-protein] synthase (n-C10:0) | H+ + Malonyl-[acyl-carrier protein] + Octanoyl-ACP (n-C8:0ACP) -> 3-Oxodecanoyl-[acyl-carrier protein] + Acyl carrier protein + CO2 | cytosol | 2.3.1.86 | fabB or fabF | -
3-oxoacyl-[acyl-carrier-protein] reductase (n-C10:0) | 3-Oxodecanoyl-[acyl-carrier protein] + H+ + NADPH <-> (R)-3-Hydroxydecanoyl-[acyl-carrier protein] + NADP+ | cytosol | 2.3.1.86, 2.3.1.-, 2.3.1.85, 1.1.1.100 | fabG | -
3-hydroxyacyl-[acyl-carrier-protein] dehydratase (n-C10:0) | (R)-3-Hydroxydecanoyl-[acyl-carrier protein] -> H2O + Trans-Dec-2-enoyl-[acyl-carrier protein] | cytosol | 2.3.1.85, 4.2.1.58, 4.2.1.60, 2.3.1.86, 4.2.1.61, 4.2.1.59, 2.3.1.- | fabA or fabZ | -
Trans-2-decenoyl-ACP isomerase | Trans-Dec-2-enoyl-[acyl-carrier protein] <-> Cis-dec-3-enoyl-[acyl-carrier protein] (n-C10:1) | cytosol | - | fabA | -
3-oxoacyl-[acyl-carrier-protein] synthase (n-C12:1) | Cis-dec-3-enoyl-[acyl-carrier protein] (n-C10:1) + H+ + Malonyl-[acyl-carrier protein] -> 3-oxo-cis-dodec-5-enoyl-[acyl-carrier protein] + Acyl carrier protein + CO2 | cytosol | 2.3.1.41 | fabB | -
3-oxoacyl-[acyl-carrier-protein] reductase (n-C12:1) | 3-oxo-cis-dodec-5-enoyl-[acyl-carrier protein] + H+ + NADPH -> (R)-3-hydroxy-cis-dodec-5-enoyl-[acyl-carrier protein] + NADP+ | cytosol | 1.1.1.100 | fabG | -
3-hydroxyacyl-[acyl-carrier-protein] dehydratase (n-C12:1) | (R)-3-hydroxy-cis-dodec-5-enoyl-[acyl-carrier protein] -> H2O + Trans-3-cis-5-dodecenoyl-[acyl-carrier protein] | cytosol | 4.2.1.61 | fabA or fabZ | -
Enoyl-[acyl-carrier-protein] reductase (NADPH) (n-C12:1) | H+ + NADPH + Trans-3-cis-5-dodecenoyl-[acyl-carrier protein] -> Cis-dodec-5-enoyl-[acyl-carrier protein] (n-C12:1) + NADP+ | cytosol | 1.3.1.10 | fabI | -
3-oxoacyl-[acyl-carrier-protein] synthase (n-C14:1) | Cis-dodec-5-enoyl-[acyl-carrier protein] (n-C12:1) + H+ + Malonyl-[acyl-carrier protein] -> 3-oxo-cis-myristol-7-eoyl-[acyl-carrier protein] + Acyl carrier protein + CO2 | cytosol | 2.3.1.41 | fabB | -
3-oxoacyl-[acyl-carrier-protein] reductase (n-C14:1) | 3-oxo-cis-myristol-7-eoyl-[acyl-carrier protein] + H+ + NADPH -> (R)-3-hydroxy-cis-myristol-7-eoyl-[acyl-carrier protein] + NADP+ | cytosol | 1.1.1.100 | fabG | -
3-hydroxyacyl-[acyl-carrier-protein] dehydratase (n-C14:1) | (R)-3-hydroxy-cis-myristol-7-eoyl-[acyl-carrier protein] -> H2O + Trans-3-cis-7-myristoleoyl-[acyl-carrier protein] | cytosol | 4.2.1.61 | fabA or fabZ | -
Enoyl-[acyl-carrier-protein] reductase (NADPH) (n-C14:1) | H+ + NADPH + Trans-3-cis-7-myristoleoyl-[acyl-carrier protein] -> NADP+ + Cis-tetradec-7-enoyl-[acyl-carrier protein] (n-C14:1) | cytosol | 1.3.1.10 | fabI | -
Fatty-acyl-ACP hydrolase | H2O + Cis-tetradec-7-enoyl-[acyl-carrier protein] (n-C14:1) -> Acyl carrier protein + H+ + Tetradecenoate (n-C14:1) | cytosol | 3.1.2.14 | acpH | -
Acyl-[acyl-carrier-protein] synthetase  (n-C18:0) | Acyl carrier protein + ATP + Octadecanoate (n-C18:0) -> AMP + Octadecanoyl-ACP (n-C18:0ACP) + Diphosphate | cytosol | 6.2.1.20 | acpP and aas | -
Acyl-[acyl-carrier-protein] synthetase  (n-C12:0) | Acyl carrier protein + ATP + Dodecanoate (n-C12:0) -> AMP + Dodecanoyl-ACP (n-C12:0ACP) + Diphosphate | cytosol | 6.2.1. | acpP and aas | -
Fatty-acyl-ACP hydrolase | Dodecanoyl-ACP (n-C12:0ACP) + H2O -> Acyl carrier protein + Dodecanoate (n-C12:0) + H+ | cytosol | 3.1.2.21 | acpH | -
Enoyl-[acyl-carrier-protein] reductase (NADH) (n-C14:1) | H+ + NADH + Trans-3-cis-7-myristoleoyl-[acyl-carrier protein] -> NAD+ + Cis-tetradec-7-enoyl-[acyl-carrier protein] (n-C14:1) | cytosol | 1.3.1.9 | fabI | -
Enoyl-[acyl-carrier-protein] reductase (NADH) (n-C12:1) | H+ + NADH + Trans-3-cis-5-dodecenoyl-[acyl-carrier protein] -> Cis-dodec-5-enoyl-[acyl-carrier protein] (n-C12:1) + NAD+ | cytosol | 1.3.1.9 | fabI | -
Enoyl-[acyl-carrier-protein] reductase (NADPH) (n-C10:0) | H+ + NADPH + Trans-Dec-2-enoyl-[acyl-carrier protein] -> Decanoyl-ACP (n-C10:0ACP) + NADP+ | cytosol | 2.3.1.86 | fabI | -
Fatty-acyl-ACP hydrolase | Decanoyl-ACP (n-C10:0ACP) + H2O -> Acyl carrier protein + Decanoate (n-C10:0) + H+ | cytosol | 3.1.2.21 | acpH | -
Enoyl-[acyl-carrier-protein] reductase (NADH) (n-C10:0) | H+ + NADH + Trans-Dec-2-enoyl-[acyl-carrier protein] -> Decanoyl-ACP (n-C10:0ACP) + NAD+ | cytosol | 2.3.1.- | fabI | -
Fatty-acyl-ACP hydrolase | H2O + Octanoyl-ACP (n-C8:0ACP) -> Acyl carrier protein + H+ + Octanoate (n-C8:0) | cytosol | 3.1.2.21 | acpH | -
Enoyl-[acyl-carrier-protein] reductase (NADPH) (n-C14:0) | H+ + NADPH + Trans-Tetradec-2-enoyl-[acyl-carrier protein] -> Myristoyl-ACP (n-C14:0ACP) + NADP+ | cytosol | 2.3.1.86 | fabI | -
Enoyl-[acyl-carrier-protein] reductase (NADH) (n-C12:0) | H+ + NADH + Trans-Dodec-2-enoyl-[acyl-carrier protein] -> Dodecanoyl-ACP (n-C12:0ACP) + NAD+ | cytosol | 2.3.1.- | fabI | -
Enoyl-[acyl-carrier-protein] reductase (NADPH) (n-C16:1) | H+ + NADPH + Trans-3-cis-9-palmitoleoyl-[acyl-carrier protein] -> Cis-hexadec-9-enoyl-[acyl-carrier protein] (n-C16:1) + NADP+ | cytosol | 1.3.1.10 | fabI | -
Enoyl-[acyl-carrier-protein] reductase (NADH) (n-C16:0) | H+ + NADH + Trans-Hexadec-2-enoyl-[acyl-carrier protein] -> NAD+ + Palmitoyl-ACP (n-C16:0ACP) | cytosol | 1.3.1.9 | fabI | -
Fatty-acid-CoA ligase (octadecanoate transport via vectoral Co-A coupling) | ATP [cytosol] + CoA [cytosol] + H+ [periplasm] + Octadecanoate (n-C18:0) [periplasm] -> AMP [cytosol] + H+ [cytosol] + Diphosphate [cytosol] + Stearoyl-CoA (n-C18:0CoA) [cytosol] | several | - | fadK or fadD | -
Fatty-acid-CoA thioesterase (octadecanoate) | H2O + Stearoyl-CoA (n-C18:0CoA) -> CoA + H+ + Octadecanoate (n-C18:0) | cytosol | 3.1.2.2 | tesB | -
Undecaprenyl-diphosphatase | H2O + Undecaprenyl diphosphate -> H+ + Phosphate + Undecaprenyl phosphate | cytosol | - | ybjG or pgpB or bacA | -
Undecaprenyl-diphosphatase (periplasm) | H2O + Undecaprenyl diphosphate -> H+ + Phosphate + Undecaprenyl phosphate | periplasm | - | pgpB or bacA or ybjG | -
Fatty-acid-CoA ligase (octanoate transport via vectoral Co-A coupling) | ATP [cytosol] + CoA [cytosol] + H+ [periplasm] + Octanoate (n-C8:0) [periplasm] -> AMP [cytosol] + H+ [cytosol] + Octanoyl-CoA (n-C8:0CoA) [cytosol] + Diphosphate [cytosol] | several | - | fadD or fadK | -
Fatty-acid-CoA thioesterase (octanoate) | H2O + Octanoyl-CoA (n-C8:0CoA) -> CoA + H+ + Octanoate (n-C8:0) | cytosol | - | tesB | -
Fatty-acid-CoA ligase (hexanoate transport via vectoral Co-A coupling) | ATP [cytosol] + CoA [cytosol] + H+ [periplasm] + Hexanoate (n-C6:0) [periplasm] -> AMP [cytosol] + H+ [cytosol] + Hexanoyl-CoA (n-C6:0CoA) [cytosol] + Diphosphate [cytosol] | several | - | fadD or fadK | -
Fatty-acid-CoA thioesterase (hexanoate) | H2O + Hexanoyl-CoA (n-C6:0CoA) -> CoA + H+ + Hexanoate (n-C6:0) | cytosol | - | tesB | -
Fatty-acid-CoA ligase (decanoate transport via vectoral Co-A coupling) | ATP [cytosol] + CoA [cytosol] + Decanoate (n-C10:0) [periplasm] + H+ [periplasm] -> AMP [cytosol] + Decanoyl-CoA (n-C10:0CoA) [cytosol] + H+ [cytosol] + Diphosphate [cytosol] | several | - | fadD or fadK | -
Fatty-acid-CoA thioesterase (decanoate) | Decanoyl-CoA (n-C10:0CoA) + H2O -> CoA + Decanoate (n-C10:0) + H+ | cytosol | 3.1.2.2 | tesB | -
Fatty-acid-CoA ligase (dodecanoate transport via vectoral Co-A coupling) | ATP [cytosol] + CoA [cytosol] + Dodecanoate (n-C12:0) [periplasm] + H+ [periplasm] -> AMP [cytosol] + Dodecanoyl-CoA (n-C12:0CoA) [cytosol] + H+ [cytosol] + Diphosphate [cytosol] | several | - | fadK or fadD | -
Fatty-acid-CoA thioesterase (dodecanoate) | Dodecanoyl-CoA (n-C12:0CoA) + H2O -> CoA + Dodecanoate (n-C12:0) + H+ | cytosol | 3.1.2.2 | tesB | -
Fatty-acid-CoA ligase (tetradecanoate transport via vectoral Co-A coupling) | ATP [cytosol] + CoA [cytosol] + H+ [periplasm] + Tetradecanoate (n-C14:0) [periplasm] -> AMP [cytosol] + H+ [cytosol] + Diphosphate [cytosol] + Tetradecanoyl-CoA (n-C14:0CoA) [cytosol] | several | - | fadK or fadD | -
Fatty-acid-CoA thioesterase (tetradecanoate) | H2O + Tetradecanoyl-CoA (n-C14:0CoA) -> CoA + H+ + Tetradecanoate (n-C14:0) | cytosol | 3.1.2.2 | tesB | -
D-alanine-D-alanine ligase (reversible) | 2 D-Alanine + ATP <-> ADP + D-Alanyl-D-alanine + H+ + Phosphate | cytosol | 6.3.2.4 | ddlA or ddlB | -
Fatty-acid-CoA ligase (octadecenoate transport via vectoral Co-A coupling) | ATP [cytosol] + CoA [cytosol] + H+ [periplasm] + Octadecenoate (n-C18:1) [periplasm] -> AMP [cytosol] + H+ [cytosol] + Octadecenoyl-CoA (n-C18:1CoA) [cytosol] + Diphosphate [cytosol] | several | - | fadD or fadK | -
Fatty-acid-CoA thioesterase (octadecenoate) | H2O + Octadecenoyl-CoA (n-C18:1CoA) -> CoA + H+ + Octadecenoate (n-C18:1) | cytosol | - | tesB | -
Fatty-acid-CoA ligase (tetradecenoate transport via vectoral Co-A coupling) | ATP [cytosol] + CoA [cytosol] + H+ [periplasm] + Tetradecenoate (n-C14:1) [periplasm] -> AMP [cytosol] + H+ [cytosol] + Diphosphate [cytosol] + Tetradecenoyl-CoA (n-C14:1CoA) [cytosol] | several | - | fadK or fadD | -
Fatty-acid-CoA thioesterase (tetradecenoate) | H2O + Tetradecenoyl-CoA (n-C14:1CoA) -> CoA + H+ + Tetradecenoate (n-C14:1) | cytosol | - | tesB | -
Fatty-acid-CoA ligase (hexadecenoate transport via vectoral Co-A coupling) | ATP [cytosol] + CoA [cytosol] + H+ [periplasm] + Hexadecenoate (n-C16:1) [periplasm] -> AMP [cytosol] + H+ [cytosol] + Hexadecenoyl-CoA (n-C16:1CoA) [cytosol] + Diphosphate [cytosol] | several | - | fadD or fadK | -
Fatty-acid-CoA thioesterase (hexadecenoate) | H2O + Hexadecenoyl-CoA (n-C16:1CoA) -> CoA + H+ + Hexadecenoate (n-C16:1) | cytosol | - | tesB | -
3-oxoacyl-[acyl-carrier-protein] reductase (n-C4:0) | Acetoacetyl-ACP + H+ + NADPH <-> (3R)-3-Hydroxyacyl-[acyl-carrier protein] + NADP+ | cytosol | 1.1.1.100 | fabG | -
3-hydroxyacyl-[acyl-carrier-protein] dehydratase (n-C4:0) | (3R)-3-Hydroxyacyl-[acyl-carrier protein] -> But-2-enoyl-[acyl-carrier protein] + H2O | cytosol | 4.2.1.58 | fabA or fabZ | -
Enoyl-[acyl-carrier-protein] reductase (NADPH) (n-C4:0) | But-2-enoyl-[acyl-carrier protein] + H+ + NADPH -> Butyryl-ACP (n-C4:0ACP) + NADP+ | cytosol | 2.3.1.86 | fabI | -
3-oxoacyl-[acyl-carrier-protein] synthase (n-C6:0) | Butyryl-ACP (n-C4:0ACP) + H+ + Malonyl-[acyl-carrier protein] -> 3-Oxohexanoyl-[acyl-carrier protein] + Acyl carrier protein + CO2 | cytosol | 2.3.1.86 | fabF or fabB | -
3-oxoacyl-[acyl-carrier-protein] reductase (n-C6:0) | 3-Oxohexanoyl-[acyl-carrier protein] + H+ + NADPH <-> (R)-3-Hydroxyhexanoyl-[acyl-carrier protein] + NADP+ | cytosol | 2.3.1.86, 2.3.1.-, 2.3.1.85, 1.1.1.100 | fabG | -
3-hydroxyacyl-[acyl-carrier-protein] dehydratase (n-C6:0) | (R)-3-Hydroxyhexanoyl-[acyl-carrier protein] -> H2O + Trans-Hex-2-enoyl-[acyl-carrier protein] | cytosol | 2.3.1.85, 4.2.1.58, 2.3.1.86, 4.2.1.59, 2.3.1.- | fabA or fabZ | -
Enoyl-[acyl-carrier-protein] reductase (NADPH) (n-C6:0) | H+ + NADPH + Trans-Hex-2-enoyl-[acyl-carrier protein] -> Hexanoyl-ACP (n-C6:0ACP) + NADP+ | cytosol | 2.3.1.86 | fabI | -
3-oxoacyl-[acyl-carrier-protein] synthase (n-C8:0) | H+ + Hexanoyl-ACP (n-C6:0ACP) + Malonyl-[acyl-carrier protein] -> 3-Oxooctanoyl-[acyl-carrier protein] + Acyl carrier protein + CO2 | cytosol | 2.3.1.86 | fabB or fabF | -
3-oxoacyl-[acyl-carrier-protein] reductase (n-C8:0) | 3-Oxooctanoyl-[acyl-carrier protein] + H+ + NADPH <-> (R)-3-Hydroxyoctanoyl-[acyl-carrier protein] + NADP+ | cytosol | 2.3.1.86, 2.3.1.-, 2.3.1.85, 1.1.1.100 | fabG | -
3-hydroxyacyl-[acyl-carrier-protein] dehydratase (n-C8:0) | (R)-3-Hydroxyoctanoyl-[acyl-carrier protein] -> H2O + Trans-Oct-2-enoyl-[acyl-carrier protein] | cytosol | 2.3.1.85, 4.2.1.58, 2.3.1.86, 4.2.1.61, 4.2.1.59, 2.3.1.- | fabA or fabZ | -
Enoyl-[acyl-carrier-protein] reductase (NADPH) (n-C8:0) | H+ + NADPH + Trans-Oct-2-enoyl-[acyl-carrier protein] -> NADP+ + Octanoyl-ACP (n-C8:0ACP) | cytosol | 2.3.1.86 | fabI | -
Enoyl-[acyl-carrier-protein] reductase (NADH) (n-C8:0) | H+ + NADH + Trans-Oct-2-enoyl-[acyl-carrier protein] -> NAD+ + Octanoyl-ACP (n-C8:0ACP) | cytosol | 2.3.1.- | fabI | -
Enoyl-[acyl-carrier-protein] reductase (NADH) (n-C6:0) | H+ + NADH + Trans-Hex-2-enoyl-[acyl-carrier protein] -> Hexanoyl-ACP (n-C6:0ACP) + NAD+ | cytosol | 2.3.1.- | fabI | -
Enoyl-[acyl-carrier-protein] reductase (NADH) (n-C4:0) | But-2-enoyl-[acyl-carrier protein] + H+ + NADH -> Butyryl-ACP (n-C4:0ACP) + NAD+ | cytosol | 2.3.1.- | fabI | -
5-keto-4-deoxyuronate isomerase | 4-Deoxy-L-threo-5-hexosulose uronate -> 2,5-Diketo-3-deoxy-D-gluconate | cytosol | - | kduI | -
?-D-xyloside xylohydrolase | H2O + Isoprimeverose -> D-Glucose + D-Xylose | cytosol | - | yicI | -
GDP-4-oxo-L-fucose reductase | GDP-4-oxo-L-fucose + H+ + NADPH -> GDP-L-fucose + NADP+ | cytosol | 1.1.1.271 | wcaG | -
GDP-D-mannose dehydratase | GDP-D-mannose -> GDP-4-dehydro-6-deoxy-D-mannose + H2O | cytosol | 4.2.1.47 | gmd | -
GDP-4-dehydro-6-deoxy-D-mannose epimerase | GDP-4-dehydro-6-deoxy-D-mannose -> GDP-4-oxo-L-fucose | cytosol | 5 | wcaG | -
Mannose-1-phosphate guanylyltransferase (GDP) | GDP + H+ + D-Mannose 1-phosphate -> GDP-D-mannose + Phosphate | cytosol | 2.7.7.22 | cpsB | -
GDP-mannose mannosyl hydrolase | GDP-D-mannose + H2O -> GDP + H+ + D-Mannose | cytosol | - | wcaH | -
GDP-mannose phyrophosphatase | GDP-D-mannose + H2O -> GMP + 2 H+ + D-Mannose 1-phosphate | cytosol | 3.6.1.-, 3.6.1.21 | nudK | -

Subsystem: Cell Envelope Biosynthesis